One subsystem of Path2Models BMID000000141158, a genome-scale metabolic model of Lactobacillus gasseri (strain ATCC 33323 / DSM 20243): 26 reactions and 49 genes.
The model assigns no subsystems; reactions are grouped by the KEGG pathway of their KEGG reaction, so a group may be only a fragment of its pathway. Arrows are two-way because the pipeline did not curate directions.

- (6S)-5,6,7,8-tetrahydrofolate + N-formylmethionyl-tRNA(fMet) ⇌ 10-formyltetrahydrofolate(2-) + Met-tRNA(Met) in the intracellular. 10-Formyltetrahydrofolate:L-methionyl-tRNA N-formyltransferase (EC 2.1.2.9), encoded by fmt [LGAS_0761].
- H(+) + diphosphate(3-) + AMP + Met-tRNA(Met) ⇌ ATP + L-methionine zwitterion + tRNA(Met) in the intracellular. L-Methionine:tRNAMet ligase (AMP-forming) (EC 6.1.1.10), encoded by metG [LGAS_0205] or MetaCyc_GHTY_205_MONOMER.
- H(+) + ATP + L-cysteine zwitterion + tRNA(Cys) ⇌ diphosphate(3-) + AMP + L-cysteinyl-tRNA(Cys) in the intracellular. L-Cysteine:tRNA(Cys) ligase (AMP-forming) (EC 6.1.1.16), encoded by cysS [LGAS_0338] or MetaCyc_GHTY_338_MONOMER.
- H(+) + diphosphate(3-) + AMP + L-isoleucyl-tRNA(Ile) ⇌ L-isoleucine zwitterion + ATP + tRNA(Ile) in the intracellular. L-Isoleucine:tRNA(Ile) ligase (AMP-forming) (EC 6.1.1.5), encoded by ileS [LGAS_1196] or MetaCyc_GHTY_1196_MONOMER.
- H(+) + diphosphate(3-) + AMP + Asn-tRNA(Asn) ⇌ L-asparagine zwitterion + ATP + tRNA(Asn) in the intracellular. L-Asparagine:tRNA(Asn) ligase (AMP-forming) (EC 6.1.1.22), encoded by asnS [LGAS_1028] or MetaCyc_GHTY_1028_MONOMER.
- ATP + L-aspartate(1-) + tRNA(Asn) ⇌ diphosphate(3-) + AMP + L-aspartyl-tRNA(Asn) in the intracellular. L-Aspartate:tRNAAsp ligase (AMP-forming) (EC 6.1.1.-, 6.1.1.23), encoded by MetaCyc_GHTY_1028_MONOMER.
- ATP + L-aspartate(1-) + tRNA(Asp) ⇌ diphosphate(3-) + AMP + L-aspartyl-tRNA(Asn) in the intracellular. L-Aspartate:tRNA(Asp) ligase (AMP-forming) (EC 6.1.1.12, 6.1.1.23), encoded by aspS [LGAS_0860] or MetaCyc_GHTY_860_MONOMER.
- H2O + ATP + L-glutamine zwitterion + L-aspartyl-tRNA(Asn) ⇌ 2 H(+) + ADP + L-glutamate + Asn-tRNA(Asn) + phosphate in the intracellular. Asp-tRNA(Asn):L-glutamine amido-ligase (ADP-forming) (EC 6.3.5.6), encoded by gatB [LGAS_1511] or gatA [LGAS_1512] or gatC [LGAS_1513] or MetaCyc_GHTY_1513_MONOMER.
- H2O + ATP + L-glutamine zwitterion + L-glutamyl-tRNA(Glu) ⇌ 2 H(+) + ADP + L-glutamate + Gln-tRNA(Gln) + phosphate in the intracellular. Glu-tRNA(Gln):L-glutamine amido-ligase(ADP-forming) (EC 6.3.5.7), encoded by gatB [LGAS_1511] or gatA [LGAS_1512] or gatC [LGAS_1513] or MetaCyc_GHTY_1511_MONOMER or MetaCyc_GHTY_1512_MONOMER or MetaCyc_GHTY_1513_MONOMER.
- H(+) + diphosphate(3-) + AMP + Gln-tRNA(Gln) ⇌ ATP + L-glutamine zwitterion + tRNA(Gln) in the intracellular. L-Glutamine:tRNA(Gln) ligase (AMP-forming) (EC 6.1.1.18), no gene assigned.
- H(+) + ATP + tRNA(Gln) + L-glutamate ⇌ diphosphate(3-) + AMP + L-glutamyl-tRNA(Glu) in the intracellular. L-Glutamate:tRNA(Gln) ligase (AMP-forming) (EC 6.1.1.24), encoded by gltX [LGAS_0337] or MetaCyc_GHTY_337_MONOMER.
- ATP + L-glutamate + tRNA(Glu) ⇌ diphosphate(3-) + AMP + L-glutamyl-tRNA(Glu) in the intracellular. L-glutamate:tRNA(Glu) ligase (AMP-forming) (EC 6.1.1.17, 6.1.1.24), encoded by gltX [LGAS_0337] or MetaCyc_GHTY_337_MONOMER.
- H(+) + diphosphate(3-) + AMP + L-histidyl-tRNA(His) ⇌ L-histidine zwitterion + ATP + tRNA(His) in the intracellular. L-Histidine:tRNA(His) ligase (AMP-forming) (EC 6.1.1.21), encoded by hisS [LGAS_0859] or MetaCyc_GHTY_859_MONOMER.
- H(+) + diphosphate(3-) + AMP + L-phenylalanyl-tRNA(Phe) ⇌ ATP + tRNA(Phe) + L-phenylalanine in the intracellular. L-Phenylalanine:tRNA(Ala) ligase (AMP-forming) (EC 6.1.1.20), encoded by pheT [LGAS_1391] or pheS [LGAS_1392] or MetaCyc_GHTY_1391_MONOMER or MetaCyc_GHTY_1392_MONOMER.
- 2 H(+) + diphosphate(3-) + AMP + Arg-tRNA(Arg) ⇌ ATP + L-argininium(1+) + tRNA(Arg) in the intracellular. L-Arginine:tRNA(Arg) ligase (AMP-forming) (EC 6.1.1.19), encoded by argS [LGAS_0466] or MetaCyc_GHTY_466_MONOMER.
- H(+) + diphosphate(3-) + AMP + glycyl-tRNA(Gly) ⇌ glycine + ATP + tRNA(Gly) in the intracellular. glycine:tRNA(Gly) ligase (AMP-forming) (EC 6.1.1.14), encoded by glyS [LGAS_1115] or glyQ [LGAS_1116] or MetaCyc_GHTY_1115_MONOMER or MetaCyc_GHTY_1116_MONOMER.
- H(+) + diphosphate(3-) + AMP + L-seryl-tRNA(Ser) ⇌ ATP + L-serine + tRNA(Ser) in the intracellular. L-Serine:tRNA(Ser) ligase (AMP-forming) (EC 6.1.1.11), encoded by serS [LGAS_1621] or MetaCyc_GHTY_1621_MONOMER.
- H(+) + ATP + L-serine + tRNA(Sec) ⇌ diphosphate(3-) + AMP + L-seryl-tRNA(Sec) in the intracellular. L-serine:tRNASec ligase (AMP-forming) (EC 6.1.1.11), encoded by serS [LGAS_1621] or MetaCyc_GHTY_1621_MONOMER.
- H(+) + diphosphate(3-) + AMP + L-valyl-tRNA(Val) ⇌ L-valine zwitterion + ATP + tRNA(Val) in the intracellular. L-Valine:tRNAVal ligase (AMP-forming) (EC 6.1.1.9), encoded by LGAS_RS05990 [LGAS_1219] or MetaCyc_GHTY_1219_MONOMER.
- H(+) + diphosphate(3-) + AMP + Ala-tRNA(Ala) ⇌ ATP + L-alanine zwitterion + tRNA(Ala) in the intracellular. L-Alanine:tRNA(Ala) ligase (AMP-forming) (EC 6.1.1.7), encoded by alaS [LGAS_0421] or MetaCyc_GHTY_421_MONOMER.
- H(+) + ATP + L-lysinium(1+) + MNXM95609 ⇌ diphosphate(3-) + AMP + L-lysyl-tRNA(Lys) in the intracellular. L-Lysine:tRNALys ligase (AMP-forming) (EC 6.1.1.6), encoded by lysS [LGAS_0280] or MetaCyc_GHTY_280_MONOMER.
- H(+) + diphosphate(3-) + AMP + Leu-tRNA(Leu) ⇌ L-leucine zwitterion + ATP + tRNA(Leu) in the intracellular. L-Leucine:tRNA(Leu) ligase (AMP-forming) (EC 6.1.1.4), encoded by leuS [LGAS_0459] or MetaCyc_GHTY_459_MONOMER.
- H(+) + diphosphate(3-) + AMP + L-threonyl-tRNA(Thr) ⇌ L-threonine zwitterion + ATP + tRNA(Thr) in the intracellular. L-Threonine:tRNA(Thr) ligase (AMP-forming) (EC 6.1.1.3), encoded by thrS [LGAS_1415] or MetaCyc_GHTY_1415_MONOMER.
- H(+) + diphosphate(3-) + AMP + L-tryptophyl-tRNA(Trp) ⇌ ATP + tRNA(Trp) + L-tryptophan zwitterion in the intracellular. L-Tryptophan -tRNA(Trp) ligase (AMP-forming) (EC 6.1.1.2), encoded by trpS [LGAS_0201] or MetaCyc_GHTY_201_MONOMER.
- H(+) + diphosphate(3-) + AMP + L-tyrosyl-tRNA(Tyr) ⇌ ATP + L-tyrosine zwitterion + tRNA(Tyr) in the intracellular. L-Tyrosine:tRNA(Tyr) ligase (AMP-forming) (EC 6.1.1.1), encoded by tyrS [LGAS_0177] or MetaCyc_GHTY_177_MONOMER.
- H(+) + diphosphate(3-) + AMP + L-prolyl-tRNA(Pro) ⇌ L-proline + ATP + tRNA(Pro) in the intracellular. L-proline:tRNA(Pro) ligase (AMP-forming) (EC 6.1.1.15), encoded by LGAS_RS03975 [LGAS_0808] or MetaCyc_GHTY_808_MONOMER.

Subsystem: Aminoacyl-tRNA biosynthesis